One subsystem of Serinicoccus-marinus (paromita98/RECONSTRUCTION-OF-GENOME-SCALE-METABOLIC-MODEL), a genome-scale metabolic model of Serinicoccus marinus: 3 reactions and 1 gene.

1. Isocitrate:NAD+ oxidoreductase (decarboxylating), EC 1.1.1.286, 1.1.1.41
   NAD + Isocitrate => CO2 + NADH + 2-Oxoglutarate  (cytosol)

2. N6-(L-1,3-Dicarboxypropyl)-L-lysine:NAD+ oxidoreductase (L-lysine-forming), EC 1.5.1.7
   H2O + NAD + Saccharopine <=> H+ + NADH + 2-Oxoglutarate + L-Lysine  (cytosol)
   Genes: NZ_CP043808_1_3215044_3215991

3. L-2-Aminoadipate:2-oxoglutarate aminotransferase, EC 2.6.1.39
   2-Oxoglutarate + L-2-Aminoadipate <=> L-Glutamate + 2-Oxoadipate  (cytosol)

Subsystem: L-lysine biosynthesis IV